Lysine biosynthesis in Intestinimonas butyriciproducens
Subsystem of KBase model GCF_001454945.1, a genome-scale metabolic model of Intestinimonas butyriciproducens. It holds 7 reactions and 5 genes.
The model file names no subsystems; reactions are grouped by the subsystem or pathway that their identifiers have in BiGG, VMH, KEGG or MetaCyc, so a group may be only a fragment of its pathway.

1. LL-2,6-Diaminoheptanedioate 2-epimerase (rxn01974_c0), EC 5.1.1.7
   LL-2,6-Diaminopimelate <-> meso-2,6-Diaminopimelate  (cytosol)
   Genes: IB211_RS06635

2. UDP-N-acetylmuramoyl-L-alanyl-D-glutamate:(L)-meso-2,6-diaminoheptanedioate gamma-ligase (ADP-forming) (rxn02011_c0), EC 6.3.2.13
   ATP + meso-2,6-Diaminopimelate + UDP-N-acetylmuramoyl-L-alanyl-D-glutamate -> ADP + Phosphate + H+ + UDP-N-acetylmuramoyl-L-alanyl-D-gamma-glutamyl-meso-2-6-diaminopimelate  (cytosol)
   Genes: IB211_RS04785

3. UDP-N-acetylmuramoyl-L-alanyl-D-glutamyl-meso-2,6-diaminoheptanedioate:D-alanyl-D-alanine ligase(ADP-forming) (rxn03164_c0), EC 6.3.2.10, 6.3.2.15
   ATP + Ala-Ala + UDP-N-acetylmuramoyl-L-alanyl-D-gamma-glutamyl-meso-2-6-diaminopimelate -> ADP + Phosphate + H+ + UDP-N-acetylmuramoyl-L-alanyl-D-glutamyl-6-carboxy-L-lysyl-D-alanyl- D-alanine  (cytosol)

4. meso-2,6-diaminoheptanedioate carboxy-lyase (L-lysine-forming) (rxn00313_c0), EC 4.1.1.20
   H+ + meso-2,6-Diaminopimelate -> CO2 + L-Lysine  (cytosol)
   Genes: IB211_RS01545 and IB211_RS11875

5. rxn03012 (rxn03012_c0), EC 3.5.99.-
   L-2-Amino-6-oxopimelate -> H2O + H+ + tetrahydrodipicolinate  (cytosol)

6. LL-2,6-diaminoheptanedioate:2-oxoglutarate aminotransferase (rxn07441_c0), EC 2.6.1.83
   2-Oxoglutarate + LL-2,6-Diaminopimelate <-> H2O + L-Glutamate + H+ + tetrahydrodipicolinate  (cytosol)
   Genes: IB211_RS06640

7. 2,3,4,5-Tetrahydrodipicolinate:NADP+ oxidoreductase (rxn02929_c0), EC 1.3.1.26
   NADPH + H+ + Dihydrodipicolinate -> NADP + tetrahydrodipicolinate  (cytosol)